Microbial metabolism in diverse environments - Butyrivibrio fibrisolvens
KEGG pathway bfi01120
Organism: Butyrivibrio fibrisolvens (Prokaryotes > Bacteria > Clostridia > Butyrivibrio)
Genes are placed on KEGG's reference pathway by orthology. The organism may not use every step.
Class: Pathway map

Pentose phosphate pathway, non-oxidative phase, fructose-6P => ribose-5P (module M00007, complete in this genome):
Step 1: D-Fructose 6-phosphate + D-Glyceraldehyde 3-phosphate <=> D-Erythrose 4-phosphate + D-Xylulose 5-phosphate (R01067, EC 2.2.1.1). Catalysed by transketolase: CIY_06850, CIY_06860.
Step 2: D-Erythrose 4-phosphate + D-Fructose 6-phosphate <=> Sedoheptulose 7-phosphate + D-Glyceraldehyde 3-phosphate. Sedoheptulose 7-phosphate + D-Glyceraldehyde 3-phosphate <=> D-Erythrose 4-phosphate + D-Fructose 6-phosphate (R08575, EC 2.2.1.2). Catalysed by transaldolase: CIY_08310.
Step 3: Sedoheptulose 7-phosphate + D-Glyceraldehyde 3-phosphate <=> D-Ribose 5-phosphate + D-Xylulose 5-phosphate (R01641, EC 2.2.1.1). Catalysed by transketolase: CIY_06850, CIY_06860.
Step 4: D-Xylulose 5-phosphate <=> D-Ribulose 5-phosphate. D-Ribulose 5-phosphate <=> D-Xylulose 5-phosphate (R01529, EC 5.1.3.1). Catalysed by ribulose-phosphate 3-epimerase: CIY_06330, CIY_08730.
Step 5: D-Ribulose 5-phosphate <=> D-Ribose 5-phosphate. D-Ribose 5-phosphate <=> D-Ribulose 5-phosphate (R01056, EC 5.3.1.6). Catalysed by ribose 5-phosphate isomerase B: CIY_10310, CIY_34780.

Phosphate acetyltransferase-acetate kinase pathway, acetyl-CoA => acetate (module M00579, complete in this genome):
Step 1: Acetyl-CoA <=> Acetyl phosphate. Acetyl-CoA + Orthophosphate <=> CoA + Acetyl phosphate (R00230, EC 2.3.1.8). Catalysed by phosphate acetyltransferase: CIY_33590.
Step 2: Acetyl phosphate <=> Acetate. ATP + Acetate <=> ADP + Acetyl phosphate (R00315, EC 2.7.2.1). Catalysed by acetate kinase: CIY_20620.

Reductive pentose phosphate cycle (Calvin cycle) (module M00165, partly present):
Step 1: CO2 + D-Ribulose 1,5-bisphosphate <=> 3-Phospho-D-glycerate. Reaction R00024. No gene is listed for this step.
Step 2: 3-Phospho-D-glycerate <=> 3-Phospho-D-glyceroyl phosphate. ATP + 3-Phospho-D-glycerate <=> ADP + 3-Phospho-D-glyceroyl phosphate (R01512, EC 2.7.2.3). Catalysed by phosphoglycerate kinase: CIY_14540.
Step 3: 3-Phospho-D-glyceroyl phosphate <=> D-Glyceraldehyde 3-phosphate. D-Glyceraldehyde 3-phosphate + Orthophosphate + NAD+ <=> 3-Phospho-D-glyceroyl phosphate + NADH + H+ (R01061, EC 1.2.1.12). Catalysed by glyceraldehyde 3-phosphate dehydrogenase (phosphorylating): CIY_14530.
Step 4: D-Glyceraldehyde 3-phosphate <=> Glycerone phosphate (R01015, EC 5.3.1.1). Catalysed by triosephosphate isomerase (TIM): CIY_14550.
Step 5: D-Glyceraldehyde 3-phosphate + Glycerone phosphate <=> D-Fructose 1,6-bisphosphate. D-Fructose 1,6-bisphosphate <=> Glycerone phosphate + D-Glyceraldehyde 3-phosphate (R01068, EC 4.1.2.13). Catalysed by fructose-bisphosphate aldolase, class II: CIY_02630.
Step 6: D-Fructose 1,6-bisphosphate <=> D-Fructose 6-phosphate. Reaction R00762. No gene is listed for this step.
Step 7: D-Fructose 6-phosphate + D-Glyceraldehyde 3-phosphate <=> D-Erythrose 4-phosphate + D-Xylulose 5-phosphate. Reaction R01067 (CIY_06850, CIY_06860), as in step 1 of module M00007.
Step 8: D-Erythrose 4-phosphate + Glycerone phosphate <=> Sedoheptulose 1,7-bisphosphate. Sedoheptulose 1,7-bisphosphate <=> Glycerone phosphate + D-Erythrose 4-phosphate (R01829, EC 4.1.2.13). Catalysed by fructose-bisphosphate aldolase, class II: CIY_02630.
Step 9: From the product of step 7: D-Erythrose 4-phosphate + D-Fructose 6-phosphate <=> Sedoheptulose 7-phosphate + D-Glyceraldehyde 3-phosphate. Reaction R08575 (CIY_08310), as in step 2 of module M00007.
Step 10: From the product of step 8: Sedoheptulose 1,7-bisphosphate <=> Sedoheptulose 7-phosphate. Reaction R01845. No gene is listed for this step.
Step 11: Sedoheptulose 7-phosphate + D-Glyceraldehyde 3-phosphate <=> D-Ribose 5-phosphate + D-Xylulose 5-phosphate. Reaction R01641 (CIY_06850, CIY_06860), as in step 3 of module M00007.
Step 12: D-Ribose 5-phosphate <=> D-Ribulose 5-phosphate. Reaction R01056 (CIY_10310, CIY_34780), as in step 5 of module M00007.
Step 13: From the product of step 11: D-Xylulose 5-phosphate <=> D-Ribulose 5-phosphate. Reaction R01529 (CIY_06330, CIY_08730), as in step 4 of module M00007.
Step 14: D-Ribulose 5-phosphate <=> D-Ribulose 1,5-bisphosphate. Reaction R01523. No gene is listed for this step.

Pentose phosphate pathway (Pentose phosphate cycle) (module M00004, partly present):
Step 1: beta-D-Glucose 6-phosphate <=> D-Glucono-1,5-lactone 6-phosphate. Reaction R02736 or R10907. No gene is listed for this step.
Step 2: D-Glucono-1,5-lactone 6-phosphate <=> 6-Phospho-D-gluconate. D-Glucono-1,5-lactone 6-phosphate + H2O <=> 6-Phospho-D-gluconate (R02035, EC 3.1.1.31). Catalysed by 6-phosphogluconolactonase: CIY_17330.
Step 3: 6-Phospho-D-gluconate <=> D-Ribulose 5-phosphate. Reaction R01528 or R10221. No gene is listed for this step.
Step 4: D-Ribulose 5-phosphate <=> D-Xylulose 5-phosphate. Reaction R01529 (CIY_06330, CIY_08730), as in step 4 of module M00007.
Step 5: From the product of step 3: D-Ribulose 5-phosphate <=> D-Ribose 5-phosphate. Reaction R01056 (CIY_10310, CIY_34780), as in step 5 of module M00007.
Step 6: D-Ribose 5-phosphate + D-Xylulose 5-phosphate <=> Sedoheptulose 7-phosphate + D-Glyceraldehyde 3-phosphate. Reaction R01641 (CIY_06850, CIY_06860), as in step 3 of module M00007.
Step 7: Sedoheptulose 7-phosphate + D-Glyceraldehyde 3-phosphate <=> D-Erythrose 4-phosphate + D-Fructose 6-phosphate. Reaction R08575 (CIY_08310), as in step 2 of module M00007.
Step 8: D-Erythrose 4-phosphate + D-Xylulose 5-phosphate <=> D-Fructose 6-phosphate + D-Glyceraldehyde 3-phosphate. Reaction R01067 (CIY_06850, CIY_06860), as in step 1 of module M00007.
Step 9: D-Fructose 6-phosphate <=> alpha-D-Glucose 6-phosphate. alpha-D-Glucose 6-phosphate <=> D-Fructose 6-phosphate (R13199, EC 5.3.1.9). Catalysed by glucose-6-phosphate isomerase: CIY_28610.
Step 10: alpha-D-Glucose 6-phosphate <=> beta-D-Glucose 6-phosphate (R02739, EC 5.3.1.9). Catalysed by glucose-6-phosphate isomerase: CIY_28610.

Semi-phosphorylative Entner-Doudoroff pathway, gluconate => glycerate-3P (module M00308, partly present):
Step 1: D-Gluconic acid <=> 2-Dehydro-3-deoxy-D-gluconate. Reaction R01538. No gene is listed for this step.
Step 2: 2-Dehydro-3-deoxy-D-gluconate <=> 2-Dehydro-3-deoxy-6-phospho-D-gluconate. ATP + 2-Dehydro-3-deoxy-D-gluconate <=> ADP + 2-Dehydro-3-deoxy-6-phospho-D-gluconate (R01541, EC 2.7.1.45). Catalysed by 2-dehydro-3-deoxygluconokinase: CIY_24150.
Step 3: 2-Dehydro-3-deoxy-6-phospho-D-gluconate <=> D-Glyceraldehyde 3-phosphate + Pyruvate (R05605, EC 4.1.2.14). Catalysed by 2-dehydro-3-deoxyphosphogluconate aldolase / (4S)-4-hydroxy-2-oxoglutarate aldolase: CIY_24190.
Step 4: D-Glyceraldehyde 3-phosphate <=> 3-Phospho-D-glyceroyl phosphate. Reaction R01061 (CIY_14530), as in step 3 of module M00165.
Step 5: 3-Phospho-D-glyceroyl phosphate <=> 3-Phospho-D-glycerate. Reaction R01512 (CIY_14540), as in step 2 of module M00165.

Further reactions:
- Acetyl-CoA <=> Malonyl-CoA. ATP + Acetyl-CoA + HCO3- <=> ADP + Orthophosphate + Malonyl-CoA (R00742, EC 6.4.1.2). Catalysed by acetyl-CoA carboxylase, biotin carboxylase subunit: CIY_07700; acetyl-CoA carboxylase carboxyl transferase subunit alpha: CIY_07730; acetyl-CoA carboxylase carboxyl transferase subunit beta: CIY_07720; acetyl-CoA carboxylase biotin carboxyl carrier protein: CIY_07690.
- Fumarate <=> (S)-Malate. (S)-Malate <=> Fumarate + H2O (R01082, EC 4.2.1.2). Catalysed by fumarate hydratase subunit alpha: CIY_30660; fumarate hydratase subunit beta: CIY_30670.
- Acetoacetyl-CoA <=> Acetyl-CoA. 2 Acetyl-CoA <=> CoA + Acetoacetyl-CoA (R00238, EC 2.3.1.9). Catalysed by acetyl-CoA C-acetyltransferase: CIY_01200.
- 4-Hydroxy-2-oxopentanoate <=> Pyruvate + Acetaldehyde. Acetaldehyde + Pyruvate <=> 4-Hydroxy-2-oxopentanoate (R00750, EC 4.1.3.39). Catalysed by 4-hydroxy 2-oxovalerate aldolase: CIY_16940, CIY_27770.
- Acetyl-CoA <=> Pyruvate. 2 Reduced ferredoxin + Acetyl-CoA + CO2 + 2 H+ <=> 2 Oxidized ferredoxin + Pyruvate + CoA (R01196, EC 1.2.7.1). Catalysed by pyruvate-ferredoxin/flavodoxin oxidoreductase: CIY_10260.
- Acetyl-CoA <=> Pyruvate. Pyruvate + CoA + Oxidized flavodoxin <=> Acetyl-CoA + CO2 + Reduced flavodoxin (R10866, EC 1.2.8.1). Catalysed by pyruvate-ferredoxin/flavodoxin oxidoreductase: CIY_10260.
- Pyruvate <=> Phosphoenolpyruvate. ATP + Pyruvate + Orthophosphate <=> AMP + Phosphoenolpyruvate + Diphosphate (R00206, EC 2.7.9.1). Catalysed by pyruvate, orthophosphate dikinase: CIY_13020.
- 2-Oxoglutarate <=> Isocitrate. Isocitrate + NADP+ <=> 2-Oxoglutarate + CO2 + NADPH + H+ (R00267, EC 1.1.1.42). Catalysed by isocitrate dehydrogenase: CIY_17990.
- Oxaloacetate + Acetyl-CoA <=> Citrate. Citrate + CoA <=> Acetyl-CoA + H2O + Oxaloacetate (R00351, EC 2.3.3.5). Catalysed by 2-methylcitrate synthase: CIY_14810.
- Isocitrate <=> Oxalosuccinate. Isocitrate + NADP+ <=> Oxalosuccinate + NADPH + H+ (R01899, EC 1.1.1.42). Catalysed by isocitrate dehydrogenase: CIY_17990.
- Oxalosuccinate <=> 2-Oxoglutarate. Oxalosuccinate <=> 2-Oxoglutarate + CO2 (R00268, EC 1.1.1.42). Catalysed by isocitrate dehydrogenase: CIY_17990.
- 2-Oxoglutarate <=> L-Glutamate. L-Glutamate + NADP+ + H2O <=> 2-Oxoglutarate + Ammonia + NADPH + H+ (R00248, EC 1.4.1.13, 1.4.1.4). Catalysed by glutamate dehydrogenase (NADP+): CIY_14620; glutamate synthase (NADPH) large chain: CIY_15160; glutamate synthase (NADPH) small chain: CIY_15170, CIY_15730.
- Glycine <=> L-Serine. 5,10-Methylenetetrahydrofolate + Glycine + H2O <=> Tetrahydrofolate + L-Serine (R00945, EC 2.1.2.1). Catalysed by glycine hydroxymethyltransferase: CIY_09420.
- (3S)-3-Hydroxyadipyl-CoA <=> 3-Oxoadipyl-CoA. (3S)-3-Hydroxyadipyl-CoA + NAD+ <=> 3-Oxoadipyl-CoA + NADH + H+ (R06941, EC 1.1.1.157). Catalysed by 3-hydroxybutyryl-CoA dehydrogenase: CIY_01190.
- Formate + Tetrahydrofolate <=> 10-Formyltetrahydrofolate. Tetrahydrofolate + Formate + ATP <=> ADP + Orthophosphate + 10-Formyltetrahydrofolate (R00943, EC 6.3.4.3). Catalysed by formate--tetrahydrofolate ligase: CIY_19760.
- 10-Formyltetrahydrofolate <=> 5,10-Methenyltetrahydrofolate. 5,10-Methenyltetrahydrofolate + H2O <=> 10-Formyltetrahydrofolate + H+ (R01655, EC 3.5.4.9). Catalysed by methylenetetrahydrofolate dehydrogenase (NADP+) / methenyltetrahydrofolate cyclohydrolase: CIY_22080.
- 5,10-Methenyltetrahydrofolate <=> 5,10-Methylenetetrahydrofolate. 5,10-Methylenetetrahydrofolate + NADP+ <=> 5,10-Methenyltetrahydrofolate + NADPH (R01220, EC 1.5.1.5). Catalysed by methylenetetrahydrofolate dehydrogenase (NADP+) / methenyltetrahydrofolate cyclohydrolase: CIY_22080.
- 5,10-Methylenetetrahydrofolate <=> 5-Methyltetrahydrofolate. 5-Methyltetrahydrofolate + NAD+ <=> 5,10-Methylenetetrahydrofolate + NADH + H+ (R07168, EC 1.5.1.54). Catalysed by methylenetetrahydrofolate reductase (NADH): CIY_03310.
- L-Aspartate <=> 4-Phospho-L-aspartate. ATP + L-Aspartate <=> ADP + 4-Phospho-L-aspartate (R00480, EC 2.7.2.4). Catalysed by aspartate kinase: CIY_00510.
- 4-Phospho-L-aspartate <=> L-Aspartate 4-semialdehyde. L-Aspartate 4-semialdehyde + Orthophosphate + NADP+ <=> 4-Phospho-L-aspartate + NADPH + H+ (R02291, EC 1.2.1.11). Catalysed by aspartate-semialdehyde dehydrogenase: CIY_16710.
- L-Ribulose 5-phosphate <=> D-Xylulose 5-phosphate (R05850, EC 5.1.3.4). Catalysed by L-ribulose-5-phosphate 4-epimerase: CIY_08340.
- D-Galacturonate <=> D-Tagaturonate (R01983, EC 5.3.1.12). Catalysed by glucuronate isomerase: CIY_24160.
- D-Fructose 6-phosphate <=> D-Fructose 1,6-bisphosphate. ATP + D-Fructose 6-phosphate <=> ADP + D-Fructose 1,6-bisphosphate (R00756, EC 2.7.1.11). Catalysed by 6-phosphofructokinase 1: CIY_25040; ATP-dependent phosphofructokinase / diphosphate-dependent phosphofructokinase: CIY_29440, CIY_31360, CIY_33570.
- Oxaloacetate <=> Phosphoenolpyruvate. ATP + Oxaloacetate <=> ADP + Phosphoenolpyruvate + CO2 (R00341, EC 4.1.1.49). Catalysed by phosphoenolpyruvate carboxykinase (ATP): CIY_14820.
- 3'-Phosphoadenylyl sulfate <=> Sulfite. Thioredoxin + 3'-Phosphoadenylyl sulfate <=> Thioredoxin disulfide + Sulfite + Adenosine 3',5'-bisphosphate (R02021, EC 1.8.4.8). Catalysed by phosphoadenosine phosphosulfate reductase: CIY_13860.
- Sulfite <=> Hydrogen sulfide. Hydrogen sulfide + 3 NADP+ + 3 H2O <=> Sulfite + 3 NADPH + 3 H+ (R00858, EC 1.8.1.2). Catalysed by anaerobic sulfite reductase subunit C: CIY_11850.
- Acetaldehyde <=> Acetate. Acetaldehyde + NAD+ + H2O <=> Acetate + NADH + H+ (R00710, EC 1.2.1.3). Catalysed by aldehyde dehydrogenase (NAD+): CIY_22910.
- Acetylene <=> Ethylene. Acetylene + Reduced ferredoxin + 2 H+ + ATP + H2O <=> Ethylene + Oxidized ferredoxin + ADP + Orthophosphate (R05496, EC 1.18.6.1). Catalysed by nitrogenase iron protein NifH: CIY_11690; nitrogenase molybdenum-iron protein beta chain: CIY_11720.
- Ethylene glycol <=> Glycolaldehyde. Ethylene glycol + NAD+ <=> Glycolaldehyde + NADH + H+ (R01781, EC 1.1.1.77). Catalysed by lactaldehyde reductase: CIY_11260.
- Pyruvate <=> Phosphoenolpyruvate. ATP + Pyruvate <=> ADP + Phosphoenolpyruvate (R00200, EC 2.7.1.40). Catalysed by pyruvate kinase: CIY_09180.
- Pyruvate <=> Acetyl-CoA. Acetyl-CoA + Formate <=> CoA + Pyruvate (R00212, EC 2.3.1.54). Catalysed by formate C-acetyltransferase: CIY_02060.
- (S)-3-Hydroxybutanoyl-CoA <=> Acetoacetyl-CoA. (S)-3-Hydroxybutanoyl-CoA + NADP+ <=> Acetoacetyl-CoA + NADPH + H+ (R01976, EC 1.1.1.157). Catalysed by 3-hydroxybutyryl-CoA dehydrogenase: CIY_01190.
- L-Glutamate <=> L-Glutamine. 2 L-Glutamate + NADP+ <=> L-Glutamine + 2-Oxoglutarate + NADPH + H+ (R00114, EC 1.4.1.13). Catalysed by glutamate synthase (NADPH) large chain: CIY_15160; glutamate synthase (NADPH) small chain: CIY_15170, CIY_15730.
- L-Glutamate <=> L-Glutamyl-tRNA(Glu). tRNA(Glu) + L-Glutamate + ATP <=> L-Glutamyl-tRNA(Glu) + Diphosphate + AMP (R05578, EC 6.1.1.17, 6.1.1.24). Catalysed by glutamyl-tRNA synthetase: CIY_21430.
- Porphobilinogen <=> Hydroxymethylbilane. 4 Porphobilinogen + H2O <=> Hydroxymethylbilane + 4 Ammonia (R00084, EC 2.5.1.61). Catalysed by hydroxymethylbilane synthase: CIY_11910.
- Hydroxymethylbilane <=> Uroporphyrinogen III. Hydroxymethylbilane <=> Uroporphyrinogen III + H2O (R03165, EC 4.2.1.75). Catalysed by uroporphyrinogen III methyltransferase / synthase: CIY_11930.
- Uroporphyrinogen III <=> Precorrin 2. 2 S-Adenosyl-L-methionine + Uroporphyrinogen III <=> 2 S-Adenosyl-L-homocysteine + Precorrin 2 (R03194, EC 2.1.1.107). Catalysed by uroporphyrinogen III methyltransferase / synthase: CIY_11930.
- 3-Phospho-D-glycerate <=> 3-Phosphonooxypyruvate. 3-Phospho-D-glycerate + NAD+ <=> 3-Phosphonooxypyruvate + NADH + H+ (R01513, EC 1.1.1.95). Catalysed by D-3-phosphoglycerate dehydrogenase / 2-oxoglutarate reductase: CIY_33220.
- Glycerone phosphate <=> Methylglyoxal. Glycerone phosphate <=> Methylglyoxal + Orthophosphate (R01016, EC 4.2.3.3). Catalysed by methylglyoxal synthase: CIY_19470, CIY_28570.
- D-Fructose 6-phosphate <=> D-Erythrose 4-phosphate. D-Fructose 6-phosphate + Orthophosphate <=> Acetyl phosphate + D-Erythrose 4-phosphate + H2O (R00761, EC 4.1.2.22). Catalysed by xylulose-5-phosphate/fructose-6-phosphate phosphoketolase: CIY_04700.
- D-Fructose 6-phosphate <=> D-Fructose 1,6-bisphosphate. Diphosphate + D-Fructose 6-phosphate <=> Orthophosphate + D-Fructose 1,6-bisphosphate (R00764, EC 2.7.1.90). Catalysed by ATP-dependent phosphofructokinase / diphosphate-dependent phosphofructokinase: CIY_29440, CIY_31360, CIY_33570.
- D-Ribose 5-phosphate <=> 5-Phospho-alpha-D-ribose 1-diphosphate. ATP + D-Ribose 5-phosphate <=> AMP + 5-Phospho-alpha-D-ribose 1-diphosphate (R01049, EC 2.7.6.1). Catalysed by ribose-phosphate pyrophosphokinase: CIY_06670.
- Glutaconyl-1-CoA <=> Crotonoyl-CoA. Glutaconyl-1-CoA <=> Crotonoyl-CoA + CO2 (R03028, EC 1.3.8.6, 7.2.4.5). Catalysed by carboxybiotin decarboxylase: CIY_18060; glutaconyl-CoA/methylmalonyl-CoA decarboxylase subunit gamma: CIY_18050; glutaconyl-CoA/methylmalonyl-CoA decarboxylase subunit delta: CIY_18040.
- L-Serine <=> O-Acetyl-L-serine. L-Serine + Acetyl-CoA <=> O-Acetyl-L-serine + CoA (R00586, EC 2.3.1.30). Catalysed by serine O-acetyltransferase: CIY_03320, CIY_28340.
- Hydrogen sulfide + O-Acetyl-L-serine <=> Acetate + L-Cysteine. O-Acetyl-L-serine + Hydrogen sulfide <=> L-Cysteine + Acetate (R00897, EC 2.5.1.47). Catalysed by cysteine synthase: CIY_11960.
- L-Serine <=> 5,10-Methylenetetrahydromethanopterin. L-Serine + 5,6,7,8-Tetrahydromethanopterin <=> 5,10-Methylenetetrahydromethanopterin + Glycine + H2O (R09099, EC 2.1.2.1). Catalysed by glycine hydroxymethyltransferase: CIY_09420.
- 2-Phospho-D-glycerate <=> 3-Phospho-D-glycerate (R01518, EC 5.4.2.12). Catalysed by 2,3-bisphosphoglycerate-independent phosphoglycerate mutase: CIY_14580.
- alpha-D-Glucose 6-phosphate <=> beta-D-Fructose 6-phosphate (R02740, EC 5.3.1.9). Catalysed by glucose-6-phosphate isomerase: CIY_28610.
- L-Aspartate 4-semialdehyde <=> (2S,4S)-4-Hydroxy-2,3,4,5-tetrahydrodipicolinate. L-Aspartate 4-semialdehyde + Pyruvate <=> (2S,4S)-4-Hydroxy-2,3,4,5-tetrahydrodipicolinate + H2O (R10147, EC 4.3.3.7). Catalysed by 4-hydroxy-tetrahydrodipicolinate synthase: CIY_03570, CIY_28870.
- Ammonia <=> L-Glutamine. ATP + L-Glutamate + Ammonia <=> ADP + Orthophosphate + L-Glutamine (R00253, EC 6.3.1.2). Catalysed by glutamine synthetase: CIY_02620, CIY_15190, CIY_15220.
- 3'-Phosphoadenylyl sulfate <=> Adenylyl sulfate. 3'-Phosphoadenylyl sulfate + H2O <=> Adenylyl sulfate + Orthophosphate (R00508, EC 3.1.3.7). Catalysed by bifunctional oligoribonuclease and PAP phosphatase NrnA: CIY_17840.
- Hydrogen sulfide <=> Sulfite. Sulfite + 3 NADH + 3 H+ <=> Hydrogen sulfide + 3 NAD+ + 3 H2O (R10146). Catalysed by anaerobic sulfite reductase subunit C: CIY_11850.
- Nitrogen <=> Ammonia. 16 ATP + Nitrogen + 8 Reduced ferredoxin + 8 H+ + 16 H2O <=> 16 Orthophosphate + 16 ADP + 8 Oxidized ferredoxin + 2 Ammonia + Hydrogen (R05185, EC 1.18.6.1). Catalysed by nitrogenase iron protein NifH: CIY_11690; nitrogenase molybdenum-iron protein beta chain: CIY_11720.
- Carbamoyl phosphate <=> Ammonia + CO2. ATP + Ammonia + HCO3- <=> ADP + Carbamoyl phosphate + H2O (R00150, EC 2.7.2.2). Catalysed by carbamate kinase: CIY_26230.
- UDP-glucose <=> UDP-glucuronate. UDP-glucose + H2O + 2 NAD+ <=> UDP-glucuronate + 2 NADH + 2 H+ (R00286, EC 1.1.1.22). Catalysed by UDPglucose 6-dehydrogenase: CIY_26160.
- O-Phospho-L-serine <=> L-Serine. O-Phospho-L-serine + H2O <=> L-Serine + Orthophosphate (R00582, EC 3.1.3.3). Catalysed by phosphoserine / homoserine phosphotransferase: CIY_02430.
- D-Fructose 1-phosphate <=> Glycerone phosphate. D-Fructose 1-phosphate <=> Glycerone phosphate + D-Glyceraldehyde (R02568, EC 4.1.2.13). Catalysed by fructose-bisphosphate aldolase, class II: CIY_02630.
- alpha-D-Glucose <=> beta-D-Glucose (R01602, EC 5.1.3.3). Catalysed by aldose 1-epimerase: CIY_06840.
- beta-D-Glucose <=> beta-D-Glucose 6-phosphate. ATP + beta-D-Glucose <=> ADP + beta-D-Glucose 6-phosphate (R01600, EC 2.7.1.2). Catalysed by glucokinase: CIY_06820.
- alpha-D-Glucose <=> alpha-D-Glucose 6-phosphate. ATP + alpha-D-Glucose <=> ADP + alpha-D-Glucose 6-phosphate (R01786, EC 2.7.1.2). Catalysed by glucokinase: CIY_06820.
- D-Glucose 1-phosphate <=> alpha-D-Glucose 6-phosphate (R00959, EC 5.4.2.2). Catalysed by phosphoglucomutase: CIY_04690, CIY_10220.
- Butanoyl-CoA <=> Crotonoyl-CoA. Butanoyl-CoA + FAD <=> FADH2 + Crotonoyl-CoA (R01175, EC 1.3.8.1). Catalysed by butyryl-CoA dehydrogenase: CIY_01180.
- Benzoyl phosphate <=> Benzoate. Benzoyl phosphate + H2O <=> Benzoate + Orthophosphate (R01421, EC 3.6.1.7). Catalysed by acylphosphatase: CIY_16350, CIY_24590.
- D-Glucuronate <=> D-Fructuronate (R01482, EC 5.3.1.12). Catalysed by glucuronate isomerase: CIY_24160.
- L-Homoserine <=> O-Phospho-L-homoserine. ATP + L-Homoserine <=> ADP + O-Phospho-L-homoserine (R01771, EC 2.7.1.39). Catalysed by phosphoserine / homoserine phosphotransferase: CIY_02430.
- O-Phospho-L-homoserine <=> L-Threonine. O-Phospho-L-homoserine + H2O <=> L-Threonine + Orthophosphate (R01466, EC 4.2.3.1). Catalysed by threonine synthase: CIY_14740.
- L-Threonine <=> Glycine. L-Threonine <=> Glycine + Acetaldehyde (R00751, EC 4.1.2.48). Catalysed by threonine aldolase: CIY_02250.
- L-Homoserine <=> L-Aspartate 4-semialdehyde. L-Homoserine + NAD+ <=> L-Aspartate 4-semialdehyde + NADH + H+ (R01773, EC 1.1.1.3). Catalysed by homoserine dehydrogenase: CIY_02450.
- L-Homoserine <=> L-Aspartate 4-semialdehyde. L-Homoserine + NADP+ <=> L-Aspartate 4-semialdehyde + NADPH + H+ (R01775, EC 1.1.1.3). Catalysed by homoserine dehydrogenase: CIY_02450.
- L-Homoserine <=> O-Succinyl-L-homoserine. Succinyl-CoA + L-Homoserine <=> CoA + O-Succinyl-L-homoserine (R01777, EC 2.3.1.46). Catalysed by homoserine O-succinyltransferase/O-acetyltransferase: CIY_16110.
- L-Rhamnulose <=> L-Rhamnulose 1-phosphate. ATP + L-Rhamnulose <=> ADP + L-Rhamnulose 1-phosphate (R03014, EC 2.7.1.5). Catalysed by rhamnulokinase: CIY_11300.
- L-Rhamnulose 1-phosphate <=> (S)-Lactaldehyde + Glycerone phosphate. L-Rhamnulose 1-phosphate <=> Glycerone phosphate + (S)-Lactaldehyde (R02263, EC 4.1.2.19). Catalysed by rhamnulose-1-phosphate aldolase: CIY_11320.
- (S)-Lactate <=> Pyruvate. (S)-Lactate + NAD+ <=> Pyruvate + NADH + H+ (R00703, EC 1.1.1.27). Catalysed by L-lactate dehydrogenase: CIY_31450.
- D-Mannonate <=> D-Fructuronate. D-Mannonate + NAD+ <=> D-Fructuronate + NADH + H+ (R02454, EC 1.1.1.57). Catalysed by fructuronate reductase: CIY_24170.
- LL-2,6-Diaminoheptanedioate <=> meso-2,6-Diaminoheptanedioate (R02735, EC 5.1.1.7). Catalysed by diaminopimelate epimerase: CIY_28890.
- meso-2,6-Diaminoheptanedioate <=> L-Lysine. meso-2,6-Diaminoheptanedioate <=> L-Lysine + CO2 (R00451, EC 4.1.1.20). Catalysed by diaminopimelate decarboxylase: CIY_24910.
- D-Fructose <=> D-Fructose 1-phosphate. Protein N(pi)-phospho-L-histidine + D-Fructose <=> Protein histidine + D-Fructose 1-phosphate (R03232, EC 2.7.1.202). Catalysed by fructose PTS system EIIBC or EIIC component: CIY_05870.
- D-Allose 6-phosphate <=> D-Allulose 6-phosphate (R09030, EC 5.3.1.6). Catalysed by ribose 5-phosphate isomerase B: CIY_10310, CIY_34780.
- O-Phospho-L-serine <=> 3-Phosphonooxypyruvate. O-Phospho-L-serine + 2-Oxoglutarate <=> 3-Phosphonooxypyruvate + L-Glutamate (R04173, EC 2.6.1.52). Catalysed by phosphoserine aminotransferase: CIY_33230.
- 2,3,4,5-Tetrahydrodipicolinate <=> (2S,4S)-4-Hydroxy-2,3,4,5-tetrahydrodipicolinate. 2,3,4,5-Tetrahydrodipicolinate + NAD+ + H2O <=> (2S,4S)-4-Hydroxy-2,3,4,5-tetrahydrodipicolinate + NADH + H+ (R04198, EC 1.17.1.8). Catalysed by 4-hydroxy-tetrahydrodipicolinate reductase: CIY_07450.
- 2,3,4,5-Tetrahydrodipicolinate <=> (2S,4S)-4-Hydroxy-2,3,4,5-tetrahydrodipicolinate. 2,3,4,5-Tetrahydrodipicolinate + NADP+ + H2O <=> (2S,4S)-4-Hydroxy-2,3,4,5-tetrahydrodipicolinate + NADPH + H+ (R04199, EC 1.17.1.8). Catalysed by 4-hydroxy-tetrahydrodipicolinate reductase: CIY_07450.
- N-Succinyl-LL-2,6-diaminoheptanedioate <=> N-Succinyl-2-L-amino-6-oxoheptanedioate. N-Succinyl-LL-2,6-diaminoheptanedioate + 2-Oxoglutarate <=> N-Succinyl-2-L-amino-6-oxoheptanedioate + L-Glutamate (R04475, EC 2.6.1.17). Catalysed by acetylornithine/N-succinyldiaminopimelate aminotransferase: CIY_21840.
- Chloroacetaldehyde <=> Chloroacetic acid. Chloroacetaldehyde + NAD+ + H2O <=> Chloroacetic acid + NADH + H+ (R05286, EC 1.2.1.3). Catalysed by aldehyde dehydrogenase (NAD+): CIY_22910.
- trans-3-Chloroallyl aldehyde <=> trans-3-Chloroacrylic acid. trans-3-Chloroallyl aldehyde + H2O <=> trans-3-Chloroacrylic acid + 2 H+ (R05237, EC 1.2.1.3). Catalysed by aldehyde dehydrogenase (NAD+): CIY_22910.
- cis-3-Chloroallyl aldehyde <=> cis-3-Chloroacrylic acid. cis-3-Chloroallyl aldehyde + H2O <=> cis-3-Chloroacrylic acid + 2 H+ (R05238, EC 1.2.1.3). Catalysed by aldehyde dehydrogenase (NAD+): CIY_22910.
- D-Mannonate <=> 2-Dehydro-3-deoxy-D-gluconate. D-Mannonate <=> 2-Dehydro-3-deoxy-D-gluconate + H2O (R05606, EC 4.2.1.8). Catalysed by mannonate dehydratase: CIY_24180.
- scyllo-Inositol <=> 2,4,6/3,5-Pentahydroxycyclohexanone. scyllo-Inositol + NADP+ <=> 2,4,6/3,5-Pentahydroxycyclohexanone + NADPH + H+ (R09954, EC 1.1.1.-). Catalysed by scyllo-inositol 2-dehydrogenase (NADP+): CIY_15620.

Modules complete in this genome:
- Pentose phosphate pathway, non-oxidative phase, fructose-6P => ribose-5P (M00007)
- Phosphate acetyltransferase-acetate kinase pathway, acetyl-CoA => acetate (M00579)

Related pathways:
- Glycolysis / Gluconeogenesis; Citrate cycle (TCA cycle); Pentose phosphate pathway; Fructose and mannose metabolism; Ascorbate and aldarate metabolism; Purine metabolism; Glycine, serine and threonine metabolism; Lysine biosynthesis; Lysine degradation; Tyrosine metabolism; Phenylalanine metabolism; Benzoate degradation; Inositol phosphate metabolism; Pyruvate metabolism; Chloroalkane and chloroalkene degradation; Glyoxylate and dicarboxylate metabolism; Methane metabolism; Carbon fixation by Calvin cycle; Other carbon fixation pathways; Vitamin B6 metabolism; Nicotinate and nicotinamide metabolism; Limonene degradation; Nitrogen metabolism; Sulfur metabolism
